One subsystem of Path2Models BMID000000141893, a genome-scale metabolic model of Arthrobacter phenanthrenivorans (strain DSM 18606 / JCM 16027 / LMG 23796 / Sphe3): 12 reactions and 21 genes.
The model assigns no subsystems; reactions are grouped by the KEGG pathway of their KEGG reaction, so a group may be only a fragment of its pathway. Arrows are two-way because the pipeline did not curate directions.

1. 5,10-Methylenetetrahydrofolate:glycine hydroxymethyltransferase, EC 2.1.2.1
   (6R)-5,10-methylenetetrahydrofolate + H2O + glycine <=> L-serine + (6S)-5,6,7,8-tetrahydrofolate  (intracellular)
   Genes: Asphe3_02160 or Asphe3_11490 or Asphe3_34220 or Asphe3_08010 or Asphe3_34240 or MetaCyc_GJHZ_216_MONOMER or MetaCyc_GJHZ_1146_MONOMER or MetaCyc_GJHZ_3414_MONOMER
   KEGG R00945

2. (5-Glutamyl)-peptide:amino-acid 5-glutamyltransferase, EC 2.3.2.2
   H2O + gamma-Glutamyl-beta-cyanoalanine <=> H(+) + 3-cyano-L-alaninate + L-glutamate  (intracellular)
   Genes: Asphe3_10950 or Asphe3_38060
   KEGG R03970

3. gamma-Glutamyl-beta-aminopropiononitrile amidohydrolase, EC 2.3.2.2
   H2O + gamma-glutamyl-beta-aminopropiononitrile <=> β-aminopropionitrile + L-glutamate  (intracellular)
   Genes: Asphe3_10950 or Asphe3_38060
   KEGG R03971

4. RXN-5341.c, EC 3.2.1.21
   H2O + linamarin <=> beta-D-glucose + 2-hydroxy-2-methylpropanenitrile  (intracellular)
   Genes: Asphe3_01470 or Asphe3_30200 or Asphe3_36900 or MetaCyc_GJHZ_1685_MONOMER or MetaCyc_GJHZ_2816_MONOMER or MetaCyc_GJHZ_3352_MONOMER or MetaCyc_GJHZ_61_MONOMER
   KEGG R10040

5. RXN-9674.c, EC 3.2.1.21
   beta-D-glucose + (2R)-2-hydroxy-2-methylbutanenitrile <=> lotaustralin + H2O  (intracellular)
   Genes: Asphe3_01470 or Asphe3_30200 or Asphe3_36900 or MetaCyc_GJHZ_1685_MONOMER or MetaCyc_GJHZ_2816_MONOMER or MetaCyc_GJHZ_3352_MONOMER or MetaCyc_GJHZ_61_MONOMER
   KEGG R10039

6. RXN-9588.c, EC 3.2.1.-, 3.2.1.21
   H2O + dhurrin <=> beta-D-glucose + (S)-4-hydroxymandelonitrile  (intracellular)
   Genes: Asphe3_01470 or Asphe3_30200 or Asphe3_36900
   KEGG R10035

7. amygdalin beta-glucosidase, EC 3.2.1.117, 3.2.1.21
   H2O + (R)-amygdalin <=> (R)-prunasin + D-glucopyranose  (intracellular)
   Genes: Asphe3_01470 or Asphe3_30200 or Asphe3_36900
   KEGG R02985

8. (R)-Prunasin beta-D-glucohydrolase, EC 3.2.1.118, 3.2.1.21
   H2O + (R)-prunasin <=> mandelonitrile + D-glucopyranose  (intracellular)
   Genes: Asphe3_01470 or Asphe3_30200 or Asphe3_36900
   KEGG R02558

9. N-hydroxy-L-phenylalanine,NADPH:oxygen oxidoreductase (N-hydroxylating), EC 1.14.13.124
   H2O + N,N-dihydroxy-L-phenylalaninate + NADP(+) <=> H(+) + N-hydroxy-L-phenylalaninate + dioxygen + NADPH  (intracellular)
   KEGG R09580

10. L-phenylalanine,NADPH:oxygen oxidoreductase (N-hydroxylating), EC 1.14.13.124
   H2O + N-hydroxy-L-phenylalaninate + NADP(+) <=> dioxygen + NADPH + L-phenylalanine  (intracellular)
   KEGG R09579

11. L-aspartate:ammonia ligase (AMP-forming), EC 6.3.1.1, 6.3.5.4
   H(+) + diphosphate(3-) + AMP + L-asparagine zwitterion <=> NH4(+) + ATP + L-aspartate(1-)  (intracellular)
   Genes: Asphe3_29740 or MetaCyc_GJHZ_2966_MONOMER
   KEGG R00483

12. L-Asparagine amidohydrolase, EC 3.5.1.1, 3.5.1.38, 3.5.5.4
   NH4(+) + L-aspartate(1-) <=> L-asparagine zwitterion + H2O  (intracellular)
   Genes: Asphe3_29740 or MetaCyc_GJHZ_3319_MONOMER or MetaCyc_GJHZ_3790_MONOMER
   KEGG R00485

Genes: Asphe3_02160, Asphe3_11490, Asphe3_34220, Asphe3_08010, Asphe3_34240, MetaCyc_GJHZ_216_MONOMER, MetaCyc_GJHZ_1146_MONOMER, MetaCyc_GJHZ_3414_MONOMER, Asphe3_10950, Asphe3_38060, Asphe3_01470, Asphe3_30200, Asphe3_36900, MetaCyc_GJHZ_1685_MONOMER, MetaCyc_GJHZ_2816_MONOMER, MetaCyc_GJHZ_3352_MONOMER, MetaCyc_GJHZ_61_MONOMER, Asphe3_29740, MetaCyc_GJHZ_2966_MONOMER, MetaCyc_GJHZ_3319_MONOMER, MetaCyc_GJHZ_3790_MONOMER

Subsystem: Cyanoamino acid metabolism